GCA_900637515.1 (dienerlab/2026_strain_course): tetrahydrofolate biosynthesis II
Organism: an organism or community that the file does not name
4 reactions and 2 genes.

reaction | equation | compartment | EC | gene rule | PMID
10-Formyltetrahydrofolate:L-glutamate ligase (ADP-forming) | ATP + L-Glutamate + 10-Formyltetrahydrofolate → Phosphate + H+ + ADP + 10-Formyl-THF-L-glutamate | cytosol | 6.3.2.12 | LR134375_1_596 | -
2-amino-4-hydroxy-6-hydroxymethyl-7,8-dihydropteridine:4-aminobenzoate 2-amino-4-hydroxydihydropteridine-6-methenyltransferase | ABEE + 6-hydroxymethyl dihydropterin → H2O + Dihydropteroate | cytosol | 2.5.1.15 | LR134375_1_1396 | -
7,8-dihydropteroate:L-glutamate ligase (ADP-forming) | ATP + L-Glutamate + Dihydropteroate → Phosphate + H+ + ADP + Dihydrofolate | cytosol | 6.3.2.12 | LR134375_1_596 | -
2-amino-4-hydroxy-6-hydroxymethyl-7,8-dihydropteridine-diphosphate:4-aminobenzoate 2-amino-4-hydroxydihydropteridine-6-methenyltransferase | ABEE + 2-Amino-4-hydroxy-6-hydroxymethyl-7-8-dihydropteridinediphosphate → PPi + H+ + Dihydropteroate | cytosol | 2.5.1.15 | LR134375_1_1396 | -